Carbon fixation in photosynthetic organisms in Idiomarina loihiensis (strain ATCC BAA-735 / DSM 15497 / L2-TR)
Subsystem of Path2Models BMID000000141347, a genome-scale metabolic model of Idiomarina loihiensis (strain ATCC BAA-735 / DSM 15497 / L2-TR). It holds 20 reactions and 32 genes.
The model assigns no subsystems; reactions are grouped by the KEGG pathway of their KEGG reaction, so a group may be only a fragment of its pathway. Arrows are two-way because the pipeline did not curate directions.

reaction | equation | compartment | EC | gene rule | PMID
D-fructose-1,6-bisphosphate D-glyceraldehyde-3-phosphate-lyase (glycerone-phosphate-forming) | D-fructofuranose 1,6-bisphosphate(4-) ⇌ D-glyceraldehyde 3-phosphate + glycerone phosphate | intracellular | 4.1.2.13 | fba [IL2211] or MetaCyc_GI0U_2226_MONOMER | -
D-glyceraldehyde-3-phosphate:NAD+ oxidoreductase (phosphorylating) | H(+) + NADH(2-) + 3-phosphonato-D-glyceroyl phosphate(4-) ⇌ D-glyceraldehyde 3-phosphate + NAD(+) + phosphate | intracellular | 1.2.1.12, 1.2.1.13, 1.2.1.59 | IL_RS06505 [IL1266] or IL_RS10920 [IL2126] or MetaCyc_GI0U_1274_MONOMER or MetaCyc_GI0U_2141_MONOMER | -
D-glyceraldehyde-3-phosphate aldose-ketose-isomerase | glycerone phosphate ⇌ D-glyceraldehyde 3-phosphate | intracellular | 5.3.1.1 | tpiA [IL0972] or MetaCyc_GI0U_974_MONOMER | -
Sedoheptulose-7-phosphate:D-glyceraldehyde-3-phosphate glycolaldehyde transferase | sedoheptulose 7-phosphate(2-) + D-glyceraldehyde 3-phosphate ⇌ D-xylulose 5-phosphate(2-) + D-ribose 5-phosphate | intracellular | 2.2.1.1 | tkt [IL2214] or MetaCyc_GI0U_2229_MONOMER | -
D-ribose-5-phosphate aldose-ketose-isomerase | D-ribulose 5-phosphate(2-) ⇌ D-ribose 5-phosphate | intracellular | 5.3.1.20, 5.3.1.6 | rpiA [IL2103] or MetaCyc_GI0U_2118_MONOMER | -
D-Ribulose-5-phosphate 3-epimerase | D-xylulose 5-phosphate(2-) ⇌ D-ribulose 5-phosphate(2-) | intracellular | 5.1.3.1 | rpe [IL2324] or MetaCyc_GI0U_2341_MONOMER | -
ATP:D-ribulose-5-phosphate 1-phosphotransferase | H(+) + D-ribulose 1,5-bisphosphate(4-) + ADP ⇌ D-ribulose 5-phosphate(2-) + ATP | intracellular | 2.7.1.19 | IL_RS11885 [IL2312] or MetaCyc_GI0U_2329_MONOMER | -
D-Fructose 6-phosphate:D-glyceraldehyde-3-phosphate glycolaldehyde transferase | D-xylulose 5-phosphate(2-) + D-erythrose 4-phosphate(2-) ⇌ D-glyceraldehyde 3-phosphate + beta-D-fructofuranose 6-phosphate(2-) | intracellular | 2.2.1.1 | tkt [IL2214] or MetaCyc_GI0U_2229_MONOMER | -
D-glyceraldehyde-3-phosphate:NADP+ oxidoreductase (phosphorylating) | H(+) + 3-phosphonato-D-glyceroyl phosphate(4-) + NADPH ⇌ NADP(+) + D-glyceraldehyde 3-phosphate + phosphate | intracellular | 1.2.1.13, 1.2.1.59 | IL_RS06505 [IL1266] or IL_RS10920 [IL2126] | -
(S)-Malate:NADP+ oxidoreductase(oxaloacetate-decarboxylating) | CO(2) + pyruvate + NADPH ⇌ NADP(+) + (S)-malate | intracellular | 1.1.1.38, 1.1.1.39, 1.1.1.40, 4.1.1.3 | IL_RS12630 [IL2463] or MetaCyc_GI0U_596_MONOMER or MetaCyc_GI0U_1218_MONOMER | -
(S)-malate:NAD+ oxidoreductase | H(+) + NADH(2-) + oxaloacetate ⇌ NAD(+) + (S)-malate | intracellular | 1.1.1.299, 1.1.1.37, 1.1.1.38 | mdh [IL0472] or MetaCyc_MONOMERI0U_78 | -
(S)-malate:NAD+ oxidoreductase (decarboxylating) | NAD(+) + (S)-malate ⇌ NADH(2-) + CO(2) + pyruvate | intracellular | 1.1.1.38, 1.1.1.39, 1.1.1.40, 4.1.1.3 | IL_RS03030 [IL0598] or IL_RS12630 [IL2463] or MetaCyc_GI0U_596_MONOMER or MetaCyc_GI0U_1218_MONOMER | -
ATP:oxaloacetate carboxy-lyase (transphosphorylating;phosphoenolpyruvate-forming) | CO(2) + ADP + phosphoenolpyruvate ⇌ ATP + oxaloacetate | intracellular | 4.1.1.49 | pckA [IL0273] or MetaCyc_GI0U_274_MONOMER | -
L-Aspartate:2-oxoglutarate aminotransferase | oxaloacetate + L-glutamate ⇌ 2-oxoglutarate + L-aspartate(1-) | intracellular | 2.6.1.1 | IL_RS09190 [IL1791] or MetaCyc_GI0U_1800_MONOMER | -
L-Alanine:2-oxoglutarate aminotransferase | pyruvate + L-glutamate ⇌ 2-oxoglutarate + L-alanine zwitterion | intracellular | 2.6.1.2 | ald [IL0669] or IL_RS09190 [IL1791] | -
phosphate:oxaloacetate carboxy-lyase (adding phosphate;phosphoenolpyruvate-forming) | H(+) + oxaloacetate + phosphate ⇌ CO(2) + H2O + phosphoenolpyruvate | intracellular | 4.1.1.31 | pckA [IL0273] | -
(S)-malate:NADP+ oxidoreductase | H(+) + oxaloacetate + NADPH ⇌ NADP(+) + (S)-malate | intracellular | 1.1.1.299, 1.1.1.82 | mdh [IL0472] or MetaCyc_GI0U_596_MONOMER or MetaCyc_GI0U_1218_MONOMER | -
D-Fructose-1,6-bisphosphate 1-phosphohydrolase | H2O + D-fructofuranose 1,6-bisphosphate(4-) ⇌ beta-D-fructofuranose 6-phosphate(2-) + phosphate | intracellular | 3.1.3.11 | IL_RS11600 [IL2262] or IL_RS06225 [IL1211] or MetaCyc_GI0U_2277_MONOMER | -
Sedoheptulose 1,7-bisphosphate D-glyceraldehyde-3-phosphate-lyase | D-erythrose 4-phosphate(2-) + glycerone phosphate ⇌ sedoheptulose 1,7-bisphosphate(4-) | intracellular | 4.1.2.-, 4.1.2.13 | fba [IL2211] | -
ATP:3-phospho-D-glycerate 1-phosphotransferase | 3-phosphonato-D-glyceroyl phosphate(4-) + ADP ⇌ 3-phospho-D-glycerate + ATP | intracellular | 2.7.2.3 | IL_RS11350 [IL2212] or MetaCyc_GI0U_2227_MONOMER | -

Genes: fba, MetaCyc_GI0U_2226_MONOMER, IL_RS06505, IL_RS10920, MetaCyc_GI0U_1274_MONOMER, MetaCyc_GI0U_2141_MONOMER, tpiA, MetaCyc_GI0U_974_MONOMER, IL_RS11600, IL_RS06225, MetaCyc_GI0U_2277_MONOMER, IL_RS11350, MetaCyc_GI0U_2227_MONOMER, pckA, MetaCyc_GI0U_274_MONOMER, mdh, MetaCyc_MONOMERI0U_78, tkt, MetaCyc_GI0U_2229_MONOMER, rpiA, MetaCyc_GI0U_2118_MONOMER, rpe, MetaCyc_GI0U_2341_MONOMER, IL_RS09190, MetaCyc_GI0U_1800_MONOMER, IL_RS03030, IL_RS12630, MetaCyc_GI0U_596_MONOMER, MetaCyc_GI0U_1218_MONOMER, IL_RS11885, MetaCyc_GI0U_2329_MONOMER, ald